Galactose metabolism in Prevotella amnii DSM 23384 JCM 14753
Subsystem of AGORA2 Prevotella amnii DSM 23384 JCM 14753, a genome-scale metabolic model of Prevotella amnii DSM 23384 JCM 14753, version 2.01. It holds 5 reactions and 4 genes.
Reactions are grouped by the subsystem they have in other AGORA2 strains.

- H2O + Lactose -> D-Galactose + D-glucose in the cytoplasm. b-galactosidase (EC 3.2.1.23), encoded by F596_RS0104220.
- ATP + D-Galactose -> ADP + D-galactopyranose 1-phosphate + H+ in the cytoplasm. Galactokinase (EC 2.7.1.6), encoded by F596_RS0103755.
- D-galactopyranose 1-phosphate + UDPglucose <-> D-Glucose 1-phosphate + UDP-D-galactose(2-) in the cytoplasm. UDPglucose-Hexose-1-Phosphate Uridylyltransferase (EC 2.7.7.12), no gene assigned.
- D-Glucose 1-phosphate + H+ + UTP <-> Diphosphate + UDPglucose in the cytoplasm. UTP-Glucose-1-Phosphate Uridylyltransferase (EC 2.7.7.9), no gene assigned.
- UDPglucose <-> UDP-D-galactose(2-) in the cytoplasm. UDPglucose 4-Epimerase (EC 5.1.3.2), encoded by F596_RS0108100 or F596_RS0108390.

Genes: F596_RS0103755, F596_RS0104220, F596_RS0108100, F596_RS0108390